Pseudomonas_aeruginosa_W16407_SEED_model (liaochen1988/Source_code_for_Pseudomonas_Metabolomics_Paper), a genome-scale metabolic model of Pseudomonas aeruginosa: subsystems with one or two reactions
The model file names no subsystems; reactions are grouped by the subsystem or pathway that their identifiers have in BiGG, VMH, KEGG or MetaCyc, so a group may be only a fragment of its pathway.

Biosynthesis of siderophore group nonribosomal peptides
- H2O + Isochorismate => Pyruvate + 2,3-Dihydroxy-2,3-dihydrobenzoate in the cytosol_0. Isochorismate pyruvate-hydrolase (EC 3.3.2.1), encoded by fig|287.6633.peg.1230 or fig|287.6633.peg.2125 or fig|287.6633.peg.3909.

Caprolactam degradation
- H+ + 6-Oxohexanoate <=> H2O + Cyclohexan-1,2-dione in the cytosol_0. cyclohexane 1 2 dione acylhydrolase decyclizing (EC 3.7.1.11), encoded by fig|287.6633.peg.3548.
- H2O + O2 + Cyclohexanamine <=> NH3 + H2O2 + Cyclohexanone in the cytosol_0. Cyclohexylamine:oxygen oxidoreductase (deaminating) (EC 1.4.3.12), encoded by fig|287.6633.peg.4872.

superpathway of purines degradation in plants
- H2O + H+ + Guanosine <=> NH3 + Xanthosine in the cytosol_0. Guanosine aminohydrolase (EC 3.5.4.15), encoded by fig|287.6633.peg.5896.

glycerol-3-phosphate to cytochrome bo oxidase electron transfer
- Glycerol-3-phosphate + Ubiquinone-8 => Glycerone-phosphate + Ubiquinol-8 in the cytosol_0. sn glycerol 3 phosphate ubiquinone 8 oxidoreductase (EC 1.1.5.3, 1.1.99.5), encoded by fig|287.6633.peg.2170 or fig|287.6633.peg.1568.
- Glycerol-3-phosphate + 2-Demethylmenaquinone 8 => Glycerone-phosphate + 2-Demethylmenaquinol 8 in the cytosol_0. anaerobic glycerol 3 phosphate dehydrogenase (EC 1.1.5.3, 1.1.99.5), encoded by fig|287.6633.peg.1568 or fig|287.6633.peg.2170.

(aminomethyl)phosphonate degradation
- H2O + PPi => 2 Phosphate + H+ in the cytosol_0. diphosphate phosphohydrolase (EC 3.6.1.1), encoded by fig|287.6633.peg.1033.

L-idonate degradation
- NAD + GLCN <=> NADH + H+ + 5-Dehydrogluconate in the cytosol_0. D-Gluconate:NAD+ 5-oxidoreductase (EC 1.1.1.69), encoded by fig|287.6633.peg.3310.
- NADP + GLCN <=> NADPH + H+ + 5-Dehydrogluconate in the cytosol_0. D-Gluconate:NADP+ 5-oxidoreductase (EC 1.1.1.69), encoded by fig|287.6633.peg.3310.

Sphingolipid metabolism
- Ceramide + Lecithin <=> Sphingomyelin + 1,2-Diacyl-sn-glycerol in the cytosol_0. ceramide:phosphatidylcholine cholinephosphotransferase (EC 2.7.8.27), encoded by fig|287.6633.peg.1604.

kievitone detoxification
- Kievitone hydrate <=> H2O + Kievitone in the cytosol_0. Kievitone-hydrate hydro-lyase (EC 4.2.1.95), encoded by fig|287.6633.peg.4032 or fig|287.6633.peg.3790.

Fluorobenzoate degradation
- O2 + 3-Fluorocatechol <=> 2 H+ + 2-Fluoro-cis,cis-muconate in the cytosol_0. 3-fluorocatechol:oxygen 1,2-oxidoreductase (EC 1.13.11.1), encoded by fig|287.6633.peg.2890.
- O2 + 4-Fluorocatechol <=> 2 H+ + 3-Fluoro-cis,cis-muconate in the cytosol_0. 4-fluorocatechol:oxygen 1,2-oxidoreductase (EC 1.13.11.1), encoded by fig|287.6633.peg.2890.

anaerobic aromatic compound degradation (Thauera aromatica)
- H2O + 6-Oxo-2-hydroxycyclohexane-1-carboxyl-CoA <=> H+ + 3-Hydroxypimelyl-CoA in the cytosol_0. rxn03872 (EC 3.1.2.-, 3.7.1.21), encoded by fig|287.6633.peg.1459.

pyruvate fermentation to opines
- H2O + NAD + beta-Alanopine <=> NADH + Pyruvate + H+ + beta-Alanine in the cytosol_0. N D 1 carboxyethyl beta alanine NAD oxidoreductase beta alanine forming (EC 1.5.1.26), encoded by fig|287.6633.peg.371.

Carbon fixation pathways in prokaryotes
- (3S)-Citryl-CoA <=> Acetyl-CoA + Oxaloacetate + H+ in the cytosol_0. 3S citryl CoA oxaloacetate lyase acetyl CoA forming (EC 4.1.3.34), encoded by fig|287.6633.peg.2236.
- Fumarate + FADH2 => FAD + Succinate + H+ in the cytosol_0. Succinate:(acceptor) oxidoreductase (EC 1.3.99.1), encoded by fig|287.6633.peg.4008 or fig|287.6633.peg.4007 or (fig|287.6633.peg.4006 and fig|287.6633.peg.4005 and unknown gene).

Flavonoid biosynthesis
- NADPH + 4 H+ + 3 Malonyl-CoA + 4-Coumaroyl-CoA <=> H2O + NADP + 4 CoA + 3 CO2 + Isoliquiritigenin in the cytosol_0. malonyl-CoA:4-coumaroyl-CoA malonyltransferase (cyclizing, reducing) (EC 1.3.1.-, 2.3.1.170, 2.3.1.74), encoded by fig|287.6633.peg.1562 or fig|287.6633.peg.242.

Cyanoamino acid metabolism
- L-Glutamate + L-3-Cyanoalanine <=> H2O + gamma-Glutamyl-beta-cyanoalanine in the cytosol_0. (5-Glutamyl)-peptide:amino-acid 5-glutamyltransferase (EC 2.3.2.2), encoded by fig|287.6633.peg.382 or fig|287.6633.peg.177 or fig|287.6633.peg.4260.
- (Z)-Phenylacetaldehyde oxime <=> H2O + Benzyl cyanide in the cytosol_0. (Z)-phenylacetaldehyde-oxime hydro-lyase (EC 4.99.1.7), encoded by fig|287.6633.peg.5752 or fig|287.6633.peg.6179.

Monoterpenoid biosynthesis
- NADPH + O2 + H+ + (+)-Limonene <=> H2O + NADP + (+)-trans-Carveol in the cytosol_0. limonene NADPH oxygen oxidoreductase 6 hydroxylating (EC 1.14.13.80, 1.14.14.53), encoded by fig|287.6633.peg.2298.

fructan biosynthesis
- 2 Sucrose <=> D-Glucose + 1F-beta-D-Fructosylsucrose in the cytosol_0. sucrose sucrose 1 beta D fructosyltransferase (EC 2.4.1.99), encoded by fig|287.6633.peg.5056 or fig|287.6633.peg.5741.

Steroid hormone biosynthesis
- H2O + Dehydroepiandrosterone sulfate <=> Sulfate + H+ + DHA in the cytosol_0. 3beta-Hydroxyandrost-5-en-17-one 3-sulfate sulfohydrolase (EC 3.1.6.2), encoded by fig|287.6633.peg.31.

glycerol degradation I
- Glycerol [cytosol_0] <=> Glycerol [extracellular_0]. glycerol transport in/out via diffusion reversible, encoded by fig|287.6633.peg.1572.

citrate lyase activation
- ATP + Dephospho-CoA <=> Adenine + 2'-(5''-triphosphoribosyl)-3'-dephospho-CoA in the cytosol_0. ATP 3 dephospho CoA 5 triphosphoribosyltransferase (EC 2.4.2.52, 2.7.8.25), encoded by fig|287.6633.peg.5441.

catechol degradation to beta-ketoadipate
- Muconolactone <=> H+ + cis,cis-Muconate in the cytosol_0. 2,5-Dihydro-5-oxofuran-2-acetate lyase (decyclizing) (EC 5.5.1.1), encoded by fig|287.6633.peg.2888.
- Muconolactone <=> 3-oxoadipate-enol-lactone in the cytosol_0. 5 oxo 2 5 dihydrofuran 2 acetate delta3 delat2 isomerase (EC 5.3.3.4), encoded by fig|287.6633.peg.2889.

superpathway of phospholipid biosynthesis I (bacteria)
- Glycerol-3-phosphate + strcoa => CoA + 1-octadecanoyl-sn-glycerol 3-phosphate in the cytosol_0. acyl CoA sn glycerol 3 phosphate 1 O acyltransferase (EC 2.3.1.15), encoded by fig|287.6633.peg.1413.

Clavulanic acid biosynthesis
- L-Arginine + Glyceraldehyde3-phosphate <=> Phosphate + H+ + L-N2-(2-Carboxyethyl)arginine in the cytosol_0. rxn03762 (EC 2.5.1.66), encoded by fig|287.6633.peg.5131.

acetyl-CoA fermentation to butanoate II
- NADP + 3-Hydroxybutanoyl-CoA <=> NADPH + 2 H+ + Acetoacetyl-CoA in the cytosol_0. (S)-3-Hydroxybutanoyl-CoA:NADP+ oxidoreductase (EC 1.1.1.157, 1.1.1.36), encoded by fig|287.6633.peg.3961.

Bisphenol degradation
- O2 + Resacetophenone <=> Formate + 2 H+ + 4-Hydroxybenzoate in the cytosol_0. 2,4'-dihydroxyacetophenone oxidoreductase (C-C-bond-cleaving) (EC 1.13.11.41), encoded by fig|287.6633.peg.964.

Arachidonic acid metabolism
- 2 GSH + 15(S)-HPETE <=> H2O + Oxidized glutathione + 15(S)-HETE in the cytosol_0. Glutathione: 15-HPETE oxidoreductase (EC 1.11.1.9), encoded by fig|287.6633.peg.4313 or fig|287.6633.peg.2383 or fig|287.6633.peg.4792.
- 2 GSH + 5(S)-HPETE <=> H2O + Oxidized glutathione + 5-HETE in the cytosol_0. Glutathione: 5-HPETE oxidoreductase (EC 1.11.1.9), encoded by fig|287.6633.peg.2383 or fig|287.6633.peg.4792 or fig|287.6633.peg.4313.

Ether lipid metabolism
- CMP + 2 H+ + Plasmenylethanolamine <=> CDPethanolamine + 1-Alkenyl-2-acylglycerol in the cytosol_0. rxn07261 (EC 2.7.8.1), encoded by fig|287.6633.peg.5095.
- CDPethanolamine + 1-Alkyl-2-acylglycerol <=> CMP + 2 H+ + 1-Alkyl-2-acylglycerophosphoethanolamine in the cytosol_0. CDPethanolamine 1 alkyl 2 acylglycerol ethanolaminephosphotransferase (EC 2.7.8.1), encoded by fig|287.6633.peg.5095.

Lipoic acid metabolism
- ATP + Lipoate <=> PPi + Lipoyl-AMP in the cytosol_0. ATP:lipoate adenylyltransferase (EC 2.7.7.63), encoded by fig|287.6633.peg.4961.

Indole alkaloid biosynthesis
- S-Adenosyl-L-methionine + 16-Methoxy-2,3-dihydro-3-hydroxytabersonine <=> S-Adenosyl-homocysteine + H+ + Deacetoxyvindoline in the cytosol_0. S Adenosyl L methionine 16 methoxy 2 3 dihydro 3 hydroxytabersonine N methyltransferase (EC 2.1.1.99), encoded by fig|287.6633.peg.5541 or fig|287.6633.peg.3991.

D-Arginine and D-ornithine metabolism
- Ornithine <=> D-Ornithine in the cytosol_0. ornithine racemase (EC 5.1.1.10, 5.1.1.12, 5.1.1.9), encoded by fig|287.6633.peg.3846 or fig|287.6633.peg.2182 or fig|287.6633.peg.6034.
- L-Arginine <=> D-Arginine in the cytosol_0. arginine racemase (EC 5.1.1.9), encoded by fig|287.6633.peg.6034 or fig|287.6633.peg.3846 or fig|287.6633.peg.2182.

superoxide radicals degradation
- 2 H+ + 2 O2- => O2 + H2O2 in the cytosol_0. Superoxide:superoxide oxidoreductase (EC 1.15.1.1), encoded by fig|287.6633.peg.5046 or fig|287.6633.peg.5151.

superpathway of chorismate metabolism
- H2O + GTP => Formate + H+ + 7,8-Dihydroneopterin 3'-triphosphate in the cytosol_0. GTP 7,8-8,9-dihydrolase (EC 3.5.4.16), encoded by (fig|287.6633.peg.1726 or fig|287.6633.peg.3912) or fig|287.6633.peg.6481.
- Farnesylfarnesylgeraniol + 1-4-Dihydroxy-2-naphthoate => PPi + CO2 + 2-Demethylmenaquinol 8 in the cytosol_0. 1,4-dihydroxy-2-naphthoate octaprenyltransferase (EC 2.5.1.74), encoded by unknown gene.

choline-O-sulfate degradation
- H2O + Choline sulfate => Sulfate + H+ + Choline in the cytosol_0. Choline sulfate sulfohydrolase (EC 3.1.6.6), encoded by fig|287.6633.peg.31.

TCA cycle VII (acetate-producers)
- L-Malate + Ubiquinone-8 => Oxaloacetate + Ubiquinol-8 in the cytosol_0. FAD dependent malate dehydrogenase (EC 1.1.5.4, 1.1.99.16), encoded by fig|287.6633.peg.5435 or fig|287.6633.peg.1711.

Flavone and flavonol biosynthesis
- S-Adenosyl-L-methionine + Apigenin <=> S-Adenosyl-homocysteine + H+ + Acacetin in the cytosol_0. S Adenosyl L methionine 5 7 4 trihydroxyflavone 4 O methyltransferase (EC 2.1.1.75), encoded by fig|287.6633.peg.6488 or fig|287.6633.peg.6489.

rubber biosynthesis
- Isopentenyldiphosphate + Farnesyldiphosphate => PPi + H+ + trans,trans,cis-Geranylgeranyl diphosphate in the cytosol_0. Farnesyl diphosphate Isopentenyl diphosphate farnesyl cistransferase (EC 2.5.1.-), encoded by fig|287.6633.peg.1434.

Lipid A-core biosynthesis (E. coli K-12)
- ADP-L-glycero-D-manno-heptose + 3 H+ + kdo2-lipid a => ADP + heptosyl-kdo2-lipidA in the cytosol_0. heptosyltransferase I (LPS core synthesis) (EC 2.4.-.-), encoded by unknown gene.
- ADP-L-glycero-D-manno-heptose + heptosyl-kdo2-lipidA <=> ADP + heptosyl-heptosyl-kdo2-lipidA in the cytosol_0. heptosyltransferase II (LPS core synthesis) (EC 2.-.-.-), encoded by fig|287.6633.peg.5839.

sophoraflavanone G biosynthesis
- DMAPP + Leachianone G <=> PPi + H+ + Sophoraflavanone G in the cytosol_0. dimethylallyl-diphosphate:leachianone-G 2''-dimethylallyltransferase (EC 2.5.1.71), encoded by fig|287.6633.peg.5767.

formaldehyde oxidation II (glutathione-dependent)
- NADP + S-(Hydroxymethyl)glutathione <=> NADPH + H+ + S-Formylglutathione in the cytosol_0. S-(hydroxymethyl)glutathione:NADP+ oxidoreductase (EC 1.1.1.284), encoded by fig|287.6633.peg.1458.

superpathway of phospholipid biosynthesis II (plants)
- CTP + N-Methylethanolamine phosphate <=> PPi + CDP-N-methylethanolamine in the cytosol_0. CTP:N-methylethanolamine-phosphate cytidylyltransferase (EC 2.7.7.57), encoded by fig|287.6633.peg.1454.

ATP biosynthesis
- ADP [cytosol_0] + Phosphate [cytosol_0] + 4 H+ [extracellular_0] <=> H2O [cytosol_0] + ATP [cytosol_0] + 3 H+ [cytosol_0]. F1 ATPase (EC 3.6.3.14, 7.1.2.2), encoded by unknown gene and fig|287.6633.peg.6498 and fig|287.6633.peg.6499 and fig|287.6633.peg.6500 and fig|287.6633.peg.6504 and fig|287.6633.peg.6497 and unknown gene and fig|287.6633.peg.6496 and unknown gene.

Stilbenoid, diarylheptanoid and gingerol biosynthesis
- 3 H+ + 3 Malonyl-CoA + Cinnamoyl-CoA <=> 4 CoA + 4 CO2 + Pinosylvin in the cytosol_0. Malonyl-CoA:cinnamoyl-CoA malonyltransferase (cyclizing) (EC 2.3.1.146), encoded by fig|287.6633.peg.5431.

Isoflavonoid biosynthesis
- NADP + 2'-Hydroxydihydrodaidzein <=> NADPH + H+ + 2'-Hydroxydaidzein in the cytosol_0. 2'-hydroxy-2,3-dihydrodaidzein:NADP+ 2-oxidoreductase (EC 1.3.1.51), encoded by fig|287.6633.peg.2295.

adenosylcobalamin biosynthesis II (aerobic)
- S-Adenosyl-L-methionine + UroporphyrinogenIII <=> S-Adenosyl-homocysteine + H+ + Precorrin 1 in the cytosol_0. S-adenosyl-L-methionine:uroporphyrinogen-III C-methyltransferase (EC 2.1.1.107), encoded by fig|287.6633.peg.3801 or fig|287.6633.peg.545 or fig|287.6633.peg.2778.
- S-Adenosyl-L-methionine + Precorrin 1 <=> S-Adenosyl-homocysteine + Precorrin 2 in the cytosol_0. S-adenosyl-L-methionine:precorrin-1 C-methyltransferase (EC 2.1.1.107), encoded by fig|287.6633.peg.2778 or fig|287.6633.peg.3801 or fig|287.6633.peg.545.

D-Alanine metabolism
- L-Alanine <=> D-Alanine in the cytosol_0. alanine racemase (EC 5.1.1.1), encoded by fig|287.6633.peg.5752 or fig|287.6633.peg.6179.
- ATP + 2 D-Alanine => Phosphate + ADP + H+ + Ala-Ala in the cytosol_0. D-AlanineD-Alanine ligase (ADP-forming) (EC 6.3.2.4), encoded by unknown gene.

L-carnitine degradation II
- NAD + Carnitine <=> NADH + H+ + 3-Dehydrocarnitine in the cytosol_0. Carnitine:NAD+ 3-oxidoreductase (EC 1.1.1.108), encoded by fig|287.6633.peg.6323.

Toluene degradation
- O2 + 4-Methylcatechol <=> 2 H+ + 3-Methyl-cis,cis-muconate in the cytosol_0. 4-Methylcatechol:oxygen 1,2-oxidoreductase(decyclizing) (EC 1.13.11.1), encoded by fig|287.6633.peg.2890.
- NAD + (Hydroxymethylphenyl)succinyl-CoA <=> NADH + H+ + Benzoylsuccinyl-CoA in the cytosol_0. (3S)-3-Hydroxyacyl-CoA:NAD+ oxidoreductase (EC 1.1.1.35), encoded by fig|287.6633.peg.6034 or fig|287.6633.peg.2840 or fig|287.6633.peg.3961 or fig|287.6633.peg.3846 or fig|287.6633.peg.2182.

superpathway of methylglyoxal degradation
- D-Lactate + Ubiquinone-8 => Pyruvate + Ubiquinol-8 in the cytosol_0. D-lactate dehydrogenase (EC 1.1.-.-, 1.1.2.4, 1.1.5.-), encoded by fig|287.6633.peg.4698.

aerobic respiration I (cytochrome c)
- NADH + H+ + Ubiquinone-8 => NAD + Ubiquinol-8 in the cytosol_0. dihydronicotinamide adenine dinucleotide coenzyme Q reductase (EC 1.6.5.2, 1.6.5.3, 1.6.5.9), encoded by fig|287.6633.peg.2696 or fig|287.6633.peg.5222.
- Succinate + Ubiquinone-8 <=> Fumarate + Ubiquinol-8 in the cytosol_0. fumarate reductase complex ie FRD involved in anaerobic respiration repressed in aerobic respiration (EC 1.3.5.1, 1.3.99.1), encoded by fig|287.6633.peg.4006 or unknown genes and fig|287.6633.peg.4008 and fig|287.6633.peg.4007) or (fig|287.6633.peg.4006 and fig|287.6633.peg.4005).

acetoin degradation
- NAD + CoA + ACTN <=> NADH + Acetyl-CoA + H+ + Acetaldehyde in the cytosol_0. acetyl CoA acetoin O acetyltransferase (EC 2.3.1.190), encoded by fig|287.6633.peg.844 and fig|287.6633.peg.845 and fig|287.6633.peg.843 and unknown gene.

L-carnitine degradation I
- Carnitinyl-CoA <=> H2O + crotonobetainyl-CoA in the cytosol_0. Carnityl-CoA dehydratse (EC 4.2.1.-, 4.2.1.149), encoded by fig|287.6633.peg.5805.

Selenocompound metabolism
- H2O + ATP + Selenide <=> Phosphate + AMP + 2 H+ + Selenophosphate in the cytosol_0. ATP:selenide, water phosphotransferase (EC 2.7.9.3), encoded by fig|287.6633.peg.3947.

Metabolism of xenobiotics by cytochrome P450
- NADH + H+ + Chloral hydrate <=> H2O + NAD + Trichloroethanol in the cytosol_0. Trichloroethanol:NAD+ oxidoreductase (EC 1.1.1.1), encoded by fig|287.6633.peg.3565 or fig|287.6633.peg.3143 or fig|287.6633.peg.6032 or fig|287.6633.peg.3426 or fig|287.6633.peg.6364 or fig|287.6633.peg.4462.

Glycosphingolipid biosynthesis - ganglio series
- CMP-N-acetylneuraminate + GM3 <=> CMP + H+ + GD3 in the cytosol_0. CMP N acetylneuraminate alpha N acetylneuraminyl 2 3 beta D galactoside alpha 2 8 N acetylneuraminyltransferase (EC 2.4.99.8), encoded by fig|287.6633.peg.1021.

pyruvate fermentation to hexanol (engineered)
- NADH + H+ + (2E)-Hexenoyl-CoA => NAD + Hexanoyl-CoA in the cytosol_0. trans 2 hexenoyl CoA reductase NAD (EC 1.3.1.44), encoded by fig|287.6633.peg.2842 or fig|287.6633.peg.3085.

long-chain fatty acid activation
- ATP + CoA + ocdca => PPi + AMP + H+ + strcoa in the cytosol_0. acyl coenzyme A ligase (EC 6.2.1.3), encoded by fig|287.6633.peg.1216 or fig|287.6633.peg.1878 or fig|287.6633.peg.1877 or fig|287.6633.peg.3972.
- ATP + CoA + Myristic acid => PPi + AMP + H+ + Myristoyl-CoA in the cytosol_0. acyl coenzyme A ligase (EC 6.2.1.3), encoded by fig|287.6633.peg.1877 or fig|287.6633.peg.3972 or fig|287.6633.peg.1216 or fig|287.6633.peg.1878.

L-lysine biosynthesis V
- NADPH + H+ + N2-Acetyl-L-aminoadipyl-delta-phosphate => NADP + Phosphate + N2-Acetyl-L-aminoadipate semialdehyde in the cytosol_0. rxn04658 (EC 1.2.1.-), encoded by fig|287.6633.peg.2073.

L-valine degradation I
- FADH2 + Methacrylyl-CoA => FAD + H+ + Isobutyryl-CoA in the cytosol_0. isobutyryl CoA dehydrogenase (EC 1.3.8.-), encoded by fig|287.6633.peg.4888.

Sesquiterpenoid and triterpenoid biosynthesis
- Farnesyldiphosphate <=> PPi + H+ + alpha-Farnesene in the cytosol_0. 2E 6E farnesyl diphosphate lyase 3E 6E alpha farnesene forming (EC 4.2.3.46), encoded by fig|287.6633.peg.3905.

Atrazine degradation
- H2O + Biuret <=> NH3 + Allophanate in the cytosol_0. biuret amidohydrolase (EC 3.5.1.84), encoded by fig|287.6633.peg.19 or fig|287.6633.peg.4488.

superpathway of cytosolic glycolysis (plants), pyruvate dehydrogenase and TCA cycle
- NAD + CoA + 2-Oxoglutarate <=> NADH + CO2 + Succinyl-CoA in the cytosol_0. 2 Oxoglutarate dehydrogenase complex (EC 1.2.1.M9, 1.2.4.2, 1.8.1.4), encoded by fig|287.6633.peg.4004 or fig|287.6633.peg.4002 or fig|287.6633.peg.4003 or fig|287.6633.peg.6174.

Drug metabolism - other enzymes
- PRPP + 5-FU <=> PPi + 5-Fluorouridine monophosphate in the cytosol_0. 5 fluorouridine monophosphate diphosphate phospho alpha D ribosyl transferase (EC 2.4.2.10), encoded by fig|287.6633.peg.2082.
- H2O + H+ + 5'-Deoxy-5-fluorocytidine <=> NH3 + Doxifluridine in the cytosol_0. 5'-deoxy-5-fluorocytidine aminohydrolase (EC 3.5.4.5), encoded by fig|287.6633.peg.3780.

Styrene degradation
- H2O + Acrylamide => NH3 + Acrylate in the cytosol_0. AMID5 (EC 3.5.1.4), encoded by fig|287.6633.peg.1804 or fig|287.6633.peg.1283 or fig|287.6633.peg.1552.

Polyketide sugar unit biosynthesis
- dTDP-4-amino-4,6-dideoxy-D-glucose <=> NH3 + dTDP-3-oxo-4,6-dideoxy-D-glucose in the cytosol_0. dTDP-4-amino-4,6-dideoxy-D-glucose ammonia-lyase(dTDP-3-oxo-4,6-dideoxy-D-glucose-forming) (EC 4.3.1.-), encoded by fig|287.6633.peg.5729 or fig|287.6633.peg.1213.

L-cysteine degradation III
- HCN + Mercaptopyruvate <=> Pyruvate + H+ + Thiocyanate in the cytosol_0. 3-mercaptopyruvate:cyanide sulfurtransferase (EC 2.8.1.2), encoded by fig|287.6633.peg.533.

pentose phosphate pathway (oxidative branch) I
- NADP + D-glucose-6-phosphate <=> NADPH + H+ + 6-phospho-D-glucono-1-5-lactone in the cytosol_0. D glucose 6 phosphate NADP 1 oxidoreductase (EC 1.1.1.363, 1.1.1.49), encoded by fig|287.6633.peg.2005 or fig|287.6633.peg.6377.

beta-alanine biosynthesis II
- ATP + CoA + Propionate <=> PPi + AMP + H+ + Propionyl-CoA in the cytosol_0. Propanoate:CoA ligase (AMP-forming) (EC 6.2.1.1, 6.2.1.17), encoded by fig|287.6633.peg.1588.

2'-deoxymugineic acid phytosiderophore biosynthesis
- 3 S-Adenosyl-L-methionine <=> 4 H+ + 3 5-Methylthioadenosine + Nicotianamine in the cytosol_0. S adenosyl L methionine S adenosyl L methionine 3 amino 3 carboxypropyltransferase (EC 2.5.1.43), encoded by fig|287.6633.peg.3446 or fig|287.6633.peg.2678.

superpathway of (Kdo)2-lipid A biosynthesis
- D-Ribulose5-phosphate => D-Arabinose5-phosphate in the cytosol_0. D arabinose 5 phosphate aldose ketose isomerase (EC 5.3.1.13), encoded by unknown gene.

superpathway of branched chain amino acid biosynthesis
- H+ + NADPH + 2-Aceto-2-hydroxybutanoate => NADP + 2,3-Dihydroxy-3-methylvalerate in the cytosol_0. ketol-acid reductoisomerase (2-Acetolactate) (EC 1.1.1.86), encoded by unknown gene.